A KEGG organism pathway
Organism: Takifugu flavidus (sansaifugu) (Eukaryotes > Animals > Fishes > other Teleostei)
Genes are placed on KEGG's reference pathway by orthology. The organism may not use every step.

## Reactions
- epsilon-Caprolactone => 6-Hydroxyhexanoic acid. epsilon-Caprolactone + H2O <=> 6-Hydroxyhexanoic acid (R03751, EC 3.1.1.17). Catalysed by gluconolactonase: rgn (130522459).
- 6-Hydroxyhexanoic acid => Adipate semialdehyde. 6-Hydroxyhexanoic acid + NADP+ <=> Adipate semialdehyde + NADPH + H+ (R05231, EC 1.1.1.2). Catalysed by alcohol dehydrogenase (NADP+): akr1a1a (130526479), akr1a1b (130528434).
- 1-Hydroxymethylnaphthalene => 1-Naphthaldehyde. 1-Hydroxymethylnaphthalene + NAD+ <=> 1-Naphthaldehyde + NADH + H+ (R06917, EC 1.1.1.1). Catalysed by S-(hydroxymethyl)glutathione dehydrogenase / alcohol dehydrogenase: 130531205, 130531206, 130540097, 130540270, 130540271.
- (2-Naphthyl)methanol => 2-Naphthaldehyde. (2-Naphthyl)methanol + NAD+ <=> 2-Naphthaldehyde + NADH + H+ (R06927, EC 1.1.1.1). Catalysed by S-(hydroxymethyl)glutathione dehydrogenase / alcohol dehydrogenase: 130531205, 130531206, 130540097, 130540270, 130540271.

Name of this pathway: Degradation of aromatic compounds - Takifugu flavidus (sansaifugu)
KEGG pathway tfs01220
Class: Pathway map

Microorganisms are known to be capable of degrading diverse chemical substances including man-made chemicals in the environment that are mostly aromatic compounds. This diagram illustrates combination patterns of reaction modules for biodegradation of aromatic compounds, consisting of three main types of ring dihydroxylation modules, followed by meta- or ortho-cleavage modules, together with an optional preprocessing module for converting methyl group to carboxyl group on the aromatic ring.
